One subsystem of 33031.0 (lanl/friendlyNets), a genome-scale metabolic model of Peptoniphilus lacrimalis: 8 reactions and 5 genes.
The model file names no subsystems; reactions are grouped by the subsystem or pathway that their identifiers have in BiGG, VMH, KEGG or MetaCyc, so a group may be only a fragment of its pathway.

reaction | equation | compartment | EC | gene rule | PMID
3-oxo-glutaryl-[acp] methyl ester synthase | Malonyl-acp-methyl-ester + Malonyl-acyl-carrierprotein- <-> CO2 + ACP + 3-Ketoglutaryl-ACP-methyl-ester | cytosol | - | SUB56589.1 | -
3-oxo-glutaryl-[acp] methyl ester reductase | 3-Ketoglutaryl-ACP-methyl-ester + NADPH + H+ <-> 3-Hydroxyglutaryl-ACP-methyl-ester + NADP | cytosol | 1.1.1.100 | SUB56588.1 | -
RXN-11477 | 3-Hydroxyglutaryl-ACP-methyl-ester -> Enoylglutaryl-ACP-methyl-esters + H2O | cytosol | 4.2.1.59 | SUB56590.1 | -
RXN-11478 | NADPH + H+ + Enoylglutaryl-ACP-methyl-esters -> Glutaryl-ACP-methyl-esters + NADP | cytosol | 1.3.1.10 | - | -
rxn46124_c0 | NAD + Glutaryl-ACP-methyl-esters -> NADH + H+ + Enoylglutaryl-ACP-methyl-esters | cytosol | - | - | -
3-oxo-pimeloyl-[acp] methyl ester reductase | 3-Ketopimeloyl-ACP-methyl-esters + NADPH + H+ <-> NADP + 3-hydroxypimeloyl-ACP-methyl-esters | cytosol | 1.1.1.100 | SUB57878.1 or SUB56588.1 | -
RXN-11481 | 3-hydroxypimeloyl-ACP-methyl-esters -> Enoylpimeloyl-ACP-methyl-esters + H2O | cytosol | 4.2.1.59 | SUB56590.1 | -
biotin synthase | 2 S-Adenosyl-L-methionine + L-Cysteine + Dethiobiotin -> 2 5'-Deoxyadenosine + L-Alanine + 2 L-Methionine + BIOT | cytosol | 2.8.1.6 | SUB57185.1 | -

Subsystem: biotin biosynthesis I